No description (dengxiao01/model_contorl), a genome-scale metabolic model of Bacteroides thetaiotaomicron VPI-5482: subsystems with one or two reactions
The model file names no subsystems; reactions are grouped by the subsystem or pathway that their identifiers have in BiGG, VMH, KEGG or MetaCyc, so a group may be only a fragment of its pathway.

Glutamate metabolism
1. mnxr100030, EC 1.4.1.13, 1.4.1.14, 1.4.7.1, 2.4.2.14, 3.5.1.2, 3.5.1.38, 4.3.3.6, 6.3.4.2, 6.3.5.2, 6.3.5.4, 6.3.5.5, 6.3.5.7
   L-glutamine + H2O <=> NH4(+) + L-glutamate  (generic compartment 1)
   Genes: glsA;BT_2571 or hisH;BT_1380

Glutamate metabolism;Nitrogen metabolism;Arginine and proline metabolism
1. mnxr100086, EC 1.4.1.13, 1.4.1.3, 1.4.1.4
   H(+) + 2-oxoglutarate + NH4(+) + NADPH <=> NADP(+) + L-glutamate + H2O  (generic compartment 1)
   Genes: gdhA;BT_1970
2. mnxr144972, EC 1.4.1.14, 1.4.1.2, 1.4.1.3, 1.4.1.4
   NADH + H(+) + 2-oxoglutarate + NH4(+) <=> L-glutamate + NAD(+) + H2O  (generic compartment 1)
   Genes: gdhA;BT_1970

Citric Acid Cycle
1. mnxr101439, EC 1.1.1.27, 1.1.1.299, 1.1.1.37, 1.1.1.82
   NADH + H(+) + oxaloacetate <=> (S)-malate + NAD(+)  (generic compartment 1)
   Genes: mdh;BT_3911

Glycolysis/Gluconeogenesis/Entner-Doudoroff pathway
1. mnxr102547, EC 5.4.2.1, 5.4.2.11, 5.4.2.12
   (2R)-2-phosphoglycerate <=> (2R)-3-phosphoglycerate  (generic compartment 1)
   Genes: gpmA1;BT_1105 or gpmA2;BT_1660 or gpmI;BT_3419

Anaplerotic Reactions
1. mnxr103099, EC 4.1.1.49
   CO2 + ADP + phosphoenolpyruvate <=> ATP + oxaloacetate  (generic compartment 1)
   Genes: pckA;BT_2790

Cofactor biosynthesis: Thiamine (B1)
1. mnxr108194, EC 4.1.99.17
   (S)-S-adenosyl-L-methionine + 5-amino-1-(5-phospho-beta-D-ribosyl)imidazole <=> 5'-deoxyadenosine + 4-amino-2-methyl-5-(phosphooxymethyl)pyrimidine + 3 H(+) + formate + CO + L-methionine  (generic compartment 1)
   Genes: thiC;BT_0650

superpathway of pyridoxal 5'-phosphate biosynthesis and salvage
1. mnxr109874, EC 1.1.1.262
   NADH + 3-amino-2-oxopropyl phosphate + CO2 <=> 4-(phosphooxy)-L-threonine + NAD(+)  (generic compartment 1)
   Genes: pdxA;BT_4374

Vitamin B6 metabolism
1. mnxr109875, EC 2.6.99.2
   3-amino-2-oxopropyl phosphate + 1-deoxy-D-xylulose 5-phosphate <=> H(+) + pyridoxine 5'-phosphate + phosphate + 2 H2O  (generic compartment 1)
   Genes: pdxJ;BT_3918

Pentose phosphate pathway
1. mnxr112107, EC 2.2.1.2
   beta-D-fructose 6-phosphate + D-erythrose 4-phosphate <=> D-sedoheptulose 7-phosphate + D-glyceraldehyde 3-phosphate  (generic compartment 1)
   Genes: tal;BT_1658
2. mnxr153401, EC 4.1.2.4
   2-deoxy-D-ribose 5-phosphate <=> D-glyceraldehyde 3-phosphate + acetaldehyde  (generic compartment 1)
   Genes: deoC;BT_4425

Lipopolysaccharide biosynthesis
1. mnxr113175, EC 3.1.3.83
   D-glycero-alpha-D-manno-heptose 1,7-bisphosphate + H2O <=> D-glycero-alpha-D-manno-heptose 1-phosphate + phosphate  (generic compartment 1)
   Genes: gmhB;BT_0477
2. mnxr192046, EC 3.5.1.108
   UDP-3-O-[(3R)-3-hydroxytetradecanoyl]-N-acetyl-alpha-D-glucosamine + H2O <=> UDP-3-O-[(3R)-3-hydroxytetradecanoyl]-alpha-D-glucosamine + acetate  (generic compartment 1)
   Genes: lpxC/fabZ;BT_4206

Thiamine metabolism
1. mnxr114031, EC 2.5.1.3
   4-amino-2-methyl-5-(diphosphooxymethyl)pyrimidine + 2 H(+) + 2-(2-carboxy-4-methylthiazol-5-yl)ethyl phosphate <=> diphosphate + CO2 + thiamine phosphate  (generic compartment 1)
   Genes: thiE;BT_0652
2. mnxr153417, EC 2.2.1.7
   CO2 + 1-deoxy-D-xylulose 5-phosphate <=> H(+) + pyruvate + D-glyceraldehyde 3-phosphate  (generic compartment 1)
   Genes: dxs;BT_4099

superpathway of fucose and rhamnose degradation
1. mnxr114134, EC 5.1.3.-, 5.1.3.32
   alpha-L-rhamnose <=> beta-L-rhamnose  (generic compartment 1)
   Genes: rhaM;BT_4177

beta-1,4-D-mannosyl-N-acetyl-D-glucosamine degradation
1. mnxr114144, EC 2.4.1.320
   N-acetyl-D-glucosamine + alpha-D-mannose 1-phosphate <=> 4-O-beta-D-mannopyranosyl-N-acetyl-D-glucosamine + phosphate  (generic compartment 1)
   Genes: BT_1033

thiamine diphosphate biosynthesis I (E. coli)
1. mnxr114610, EC 2.5.1.3
   4-amino-2-methyl-5-(diphosphooxymethyl)pyrimidine + 2 H(+) + 2-[(2R,5Z)-2-carboxy-4-methylthiazol-5(2H)-ylidene]ethyl phosphate <=> diphosphate + CO2 + thiamine phosphate  (generic compartment 1)
   Genes: thiE;BT_0652

CMP-2-keto-3-deoxy-D-glycero-D-galacto-nononate biosynthesis
1. mnxr114735, EC 3.1.3.103
   3-deoxy-D-glycero-beta-D-galacto-non-2-ulopyranosonate + phosphate <=> 3-deoxy-D-glycero-beta-D-galacto-non-2-ulopyranosonate 9-phosphate + H2O  (generic compartment 1)
   Genes: BT_1713

superpathway of hexuronide and hexuronate degradation
1. mnxr115902, EC 5.3.1.12
   keto-D-tagaturonate <=> aldehydo-D-galacturonate  (generic compartment 1)
   Genes: uxaC;BT_0823

Cysteine and methionine metabolism
1. mnxr145261, EC 2.3.1.31
   acetyl-CoA + L-homoserine <=> CoA + O-acetyl-L-homoserine  (generic compartment 1)
   Genes: metAA;BT_2413

Fructose and mannose metabolism
1. mnxr146305, EC 5.3.1.14
   L-rhamnulose <=> L-rhamnopyranose  (generic compartment 1)
   Genes: rhaA;BT_3764

Glycine, serine and threonine metabolism
1. mnxr146414, EC 4.2.1.20
   (1S,2R)-1-C-(indol-3-yl)glycerol 3-phosphate + L-serine <=> D-glyceraldehyde 3-phosphate + L-tryptophan + H2O  (generic compartment 1)
   Genes: trpA;BT_0527 or trpB;BT_0533
2. mnxr162393, EC 2.6.1.52
   O-phospho-L-serine + 2-oxoglutarate <=> 3-phosphooxypyruvate + L-glutamate  (generic compartment 1)
   Genes: serC;BT_1153

Pentose and glucuronate interconversions
1. mnxr146500, EC 1.1.1.58
   NADH + H(+) + keto-D-tagaturonate <=> D-altronate + NAD(+)  (generic compartment 1)
   Genes: uxaB;BT_0825
2. mnxr147408, EC 5.3.1.4
   L-arabinose <=> L-ribulose  (generic compartment 1)
   Genes: araA;BT_0351

D-Glutamine and D-glutamate metabolism
1. mnxr146663, EC 6.3.2.9
   H(+) + ADP + UDP-N-acetyl-alpha-D-muramoyl-L-alanyl-D-glutamate + phosphate <=> D-glutamate + ATP + UDP-N-acetyl-alpha-D-muramoyl-L-alanine  (generic compartment 1)
   Genes: murD;BT_3450

Lysine biosynthesis
1. mnxr147821, EC 6.3.2.13
   UDP-N-acetyl-alpha-D-muramoyl-L-alanyl-gamma-D-glutamyl-meso-2,6-diaminoheptanedioate + H(+) + ADP + phosphate <=> ATP + meso-2,6-diaminoheptanedioate + UDP-N-acetyl-alpha-D-muramoyl-L-alanyl-D-glutamate  (generic compartment 1)
   Genes: murE;BT_3452

Carbohydrates and related molecules
1. mnxr148697, EC 5.3.1.17
   3-deoxy-D-glycero-2,5-hexodiulosonate <=> 5-dehydro-4-deoxy-D-glucuronate  (generic compartment 1)
   Genes: kduI1;BT_3231 or kduI2;BT_4106

Amino sugar and nucleotide sugar metabolism
1. mnxr151354, EC 4.2.1.126
   N-acetyl-beta-D-muramate 6-phosphate + H2O <=> N-acetyl-alpha-D-glucosamine 6-phosphate + (R)-lactate  (generic compartment 1)
   Genes: murQ;BT_0133

Biotin metabolism
1. mnxr152975, EC 2.6.1.62
   (S)-S-adenosyl-L-methionine + (S)-8-amino-7-oxononanoate <=> (7R,8S)-7,8-diammoniononanoate + S-adenosyl-4-methylsulfanyl-2-oxobutanoate  (generic compartment 1)
   Genes: bioB;BT_1442

Biomass and maintenance functions
1. mnxr153054, EC 2.3.1.193, 2.7.1.1, 2.7.1.2, 2.7.11.24, 3.1.3.1, 3.1.3.2, 3.1.3.29, 3.4.21.53, 3.6.1.-, 3.6.1.15, 3.6.1.3, 3.6.1.5, 3.6.1.8, 3.6.2.1, 3.6.3.1, 3.6.3.10, 3.6.3.11, 3.6.3.12, 3.6.3.14, 3.6.3.15, 3.6.3.16, 3.6.3.17, 3.6.3.18, 3.6.3.19, 3.6.3.2, 3.6.3.20, 3.6.3.21, 3.6.3.22, 3.6.3.23, 3.6.3.24, 3.6.3.25, 3.6.3.26, 3.6.3.27, 3.6.3.28, 3.6.3.29, 3.6.3.3, 3.6.3.30, 3.6.3.31, 3.6.3.32, 3.6.3.33, 3.6.3.34, 3.6.3.35, 3.6.3.36, 3.6.3.37, 3.6.3.38, 3.6.3.39, 3.6.3.4, 3.6.3.40, 3.6.3.41, 3.6.3.42, 3.6.3.43, 3.6.3.44, 3.6.3.46, 3.6.3.47, 3.6.3.48, 3.6.3.49, 3.6.3.5, 3.6.3.50, 3.6.3.51, 3.6.3.52, 3.6.3.53, 3.6.3.54, 3.6.3.55, 3.6.3.6, 3.6.3.7, 3.6.3.8, 3.6.3.9, 3.6.4.1, 3.6.4.10, 3.6.4.11, 3.6.4.12, 3.6.4.13, 3.6.4.2, 3.6.4.3, 3.6.4.4, 3.6.4.5, 3.6.4.6, 3.6.4.7, 3.6.4.8, 3.6.4.9, 5.6.1.1, 5.6.1.7, 5.6.1.8, 7.1.2.1, 7.1.2.2, 7.6.2.1, 7.6.2.2
   H(+) + ADP + phosphate <=> ATP + H2O  (generic compartment 1)
   Genes: ruvA;BT_1978 or ruvB;BT_3285

Biosynthesis of steroids
1. mnxr153215, EC 2.7.7.60
   CTP + H(+) + 2-C-methyl-D-erythritol 4-phosphate <=> diphosphate + 4-CDP-2-C-methyl-D-erythritol  (generic compartment 1)
   Genes: ispD;BT_3923
2. mnxr188381, EC 4.6.1.12
   CMP + 2-C-methyl-D-erythritol 2,4-cyclic diphosphate <=> 4-CDP-2-C-methyl-D-erythritol 2-phosphate  (generic compartment 1)
   Genes: ispF;BT_3884

Glycine and Serine Metabolism
1. mnxr188117, EC 2.1.2.1
   (6R)-5,10-methylene-5,6,7,8-tetrahydrofolate + glycine + H2O <=> (6S)-5,6,7,8-tetrahydrofolate + L-serine  (generic compartment 1)
   Genes: glyA;BT_0738

Riboflavin metabolism
1. mnxr188167, EC 3.5.4.25
   GTP + 3 H2O <=> 2,5-diamino-6-hydroxy-4-(5-phosphoribosylamino)-pyrimidine + diphosphate + 2 H(+) + formate  (generic compartment 1)
   Genes: ribBA;BT_2416
2. mnxr96145, EC 3.1.3.-, 3.1.3.104
   5-amino-6-(5-phospho-D-ribitylamino)uracil + H2O <=> 5-amino-6-(D-ribitylamino)uracil + phosphate  (generic compartment 1)
   Genes: BT_0970

Methionine Metabolism
1. mnxr188373, EC 2.5.1.6
   (S)-S-adenosyl-L-methionine + diphosphate + phosphate <=> ATP + L-methionine + H2O  (generic compartment 1)
   Genes: metK;BT_3219
2. mnxr190611, EC 3.3.1.1
   S-adenosyl-L-homocysteine + H2O <=> adenosine + L-homocysteine  (generic compartment 1)
   Genes: ahcY;BT_2797

NAD Metabolism
1. mnxr188513, EC 2.7.7.1, 2.7.7.18
   deamido-NAD(+) + diphosphate <=> nicotinate beta-D-ribonucleotide + H(+) + ATP  (generic compartment 1)
   Genes: nadD;BT_2011

Nucleotides
1. mnxr188820, EC 2.7.7.4
   adenosine 5'-phosphosulfate + diphosphate <=> H(+) + ATP + sulfate  (generic compartment 1)
   Genes: cysD;BT_0414 or cysN;BT_0415
2. mnxr97809, EC 3.6.1.-, 3.6.1.19, 3.6.1.23, 3.6.1.55, 3.6.1.8, 3.6.1.9
   diphosphate + H(+) + dTMP <=> dTTP + H2O  (generic compartment 1)
   Genes: BT_1676

TCA cycle;CO2 fixation
1. mnxr188878, EC 6.2.1.5
   succinyl-CoA + ADP + phosphate <=> succinate + ATP + CoA  (generic compartment 1)
   Genes: sucC;BT_0788

Cofactor and Prosthetic Group Biosynthesis, Pantothenate and CoA Biosynthesis
1. mnxr190696, EC 2.7.7.3
   3'-dephospho-CoA + diphosphate <=> H(+) + (R)-4'-phosphopantetheine + ATP  (generic compartment 1)
   Genes: coaD;BT_3034

Threonine and Lysine Metabolism
1. mnxr190874, EC 4.1.1.20
   L-lysine + CO2 <=> H(+) + meso-2,6-diaminoheptanedioate  (generic compartment 1)
   Genes: lysA;BT_1374
2. mnxr97143, EC 5.1.1.7
   meso-2,6-diaminoheptanedioate <=> (2S,6S)-2,6-diaminoheptanedioate  (generic compartment 1)
   Genes: dapF;BT_0548

Pyruvate metabolism
1. mnxr95269, EC 2.7.2.1, 2.7.2.15, 2.7.2.2
   acetate + ATP <=> acetyl phosphate + ADP  (generic compartment 1)
   Genes: ackA;BT_3693

Murein Recycling
1. mnxr95690, EC 5.1.1.-, 5.1.1.20
   L-alanyl-D-glutamate <=> L-alanyl-L-glutamate  (generic compartment 1)
   Genes: BT_1313

Alanine and Aspartate Metabolism
1. mnxr96060, EC 6.3.1.1, 6.3.5.4
   L-asparagine + diphosphate + H(+) + AMP <=> L-aspartate + ATP + NH4(+)  (generic compartment 1)
   Genes: asnA;BT_2129

Butanoate metabolism
1. mnxr96349, EC 2.7.2.14, 2.7.2.7
   butanoyl phosphate + ADP <=> ATP + butanoate  (generic compartment 1)
   Genes: buk;BT_2552

Amino acid metabolism: Lysine biosynthesis
1. mnxr97144, EC 2.6.1.83
   H(+) + (S)-2,3,4,5-tetrahydrodipicolinate + L-glutamate + H2O <=> 2-oxoglutarate + (2S,6S)-2,6-diaminoheptanedioate  (generic compartment 1)
   Genes: dapL;BT_0547

Valine, leucine, and isoleucine metabolism
1. mnxr97358, EC 4.2.1.9
   3-methyl-2-oxobutanoate + H2O <=> (2R)-2,3-dihydroxy-3-methylbutanoate  (generic compartment 1)
   Genes: ilvD;BT_2078

Nucleotide Metabolism
1. mnxr97424, EC 1.3.1.14, 1.3.3.2
   NADH + H(+) + orotate <=> (S)-dihydroorotate + NAD(+)  (generic compartment 1)
   Genes: pyrD;BT_0892